# Sulfur metabolism - Salmonella enterica subsp. enterica serovar Gallinarum 287/91
KEGG pathway seg00920
Organism: Salmonella enterica subsp. enterica serovar Gallinarum 287/91 (Prokaryotes > Bacteria > Enterobacteria > Salmonella)
Projected from a reference pathway through KEGG orthologs, so not all of it need apply to this organism.
Class: Metabolism > Energy metabolism

Sulfur is an essential element for life and the metabolism of organic sulfur compounds plays an important role in the global sulfur cycle. Sulfur occurs in various oxidation states ranging from +6 in sulfate to -2 in sulfide (H2S). Sulfate reduction can occur in both an energy consuming assimilatory pathway and an energy producing dissimilatory pathway. The assimilatory pathway, which is found in a wide range of organisms, produces reduced sulfur compounds for the biosynthesis of S-containing amino acids and does not lead to direct excretion of sulfide. In the dissimilatory pathway, which is restricted to obligatory anaerobic bacterial and archaeal lineages, sulfate (or sulfur) is the terminal electron acceptor of the respiratory chain producing large quantities of inorganic sulfide. Both pathways start from the activation of sulfate by reaction with ATP to form adenylyl sulfate (APS). In the assimilatory pathway APS is converted to 3'-phosphoadenylyl sulfate (PAPS) and then reduced to sulfite, and sulfite is further reduced to sulfide by the assimilatory sulfite reductase. In the dissimilatory pathway APS is directly reduced to sulfite, and sulfite is further reduced to sulfide by the dissimilatory sulfite reductase. The capacity for oxidation of sulfur is quite widespread among bacteria and archaea, comprising phototrophs and chemolithoautotrophs. The SOX (sulfur-oxidation) system is a well-known sulfur oxidation pathway and is found in both photosynthetic and non-photosynthetic sulfur-oxidizing bacteria. Green sulfur bacteria and purple sulfur bacteria carry out anoxygenic photosynthesis with reduced sulfur compounds such as sulfide and elemental sulfur, as well as thiosulfate (in some species with the SOX system), as the electron donor for photoautotrophic growth. In some chemolithoautotrophic sulfur oxidizers (such as Thiobacillus denitrificans), it has been suggested that dissimilatory sulfur reduction enzymes operate in the reverse direction, forming a sulfur oxidation pathway from sulfite to APS and then to sulfate.

Assimilatory sulfate reduction, sulfate => H2S (module M00176, complete in this genome)
Step 1: Sulfate <=> Adenylyl sulfate. ATP + Sulfate <=> Diphosphate + Adenylyl sulfate (R00529, EC 2.7.7.4). Catalysed by sulfate adenylyltransferase subunit 1: cysN (SG2837); sulfate adenylyltransferase subunit 2: cysD (SG2838).
Step 2: Adenylyl sulfate => 3'-Phosphoadenylyl sulfate. ATP + Adenylyl sulfate <=> ADP + 3'-Phosphoadenylyl sulfate (R00509, EC 2.7.1.25). Catalysed by adenylylsulfate kinase: cysC (SG2836).
Step 3: 3'-Phosphoadenylyl sulfate => Sulfite. Thioredoxin + 3'-Phosphoadenylyl sulfate <=> Thioredoxin disulfide + Sulfite + Adenosine 3',5'-bisphosphate (R02021, EC 1.8.4.8). Catalysed by phosphoadenosine phosphosulfate reductase: cysH (SG2849).
Step 4: Sulfite <=> Hydrogen sulfide. Hydrogen sulfide + 3 NADP+ + 3 H2O <=> Sulfite + 3 NADPH + 3 H+ (R00858, EC 1.8.1.2). Catalysed by sulfite reductase (NADPH) flavoprotein alpha-component: cysJ (SG2851); sulfite reductase (NADPH) hemoprotein beta-component: cysI (SG2850); anaerobic sulfite reductase subunit C: asrC (SG2586); anaerobic sulfite reductase subunit B: asrB (SG2585).

Cysteine biosynthesis, serine => cysteine (module M00021, complete in this genome)
Step 1: L-Serine => O-Acetyl-L-serine. L-Serine + Acetyl-CoA <=> O-Acetyl-L-serine + CoA (R00586, EC 2.3.1.30). Catalysed by serine O-acetyltransferase: cysE (SG3732).
Step 2: O-Acetyl-L-serine + Hydrogen sulfide => L-Cysteine. O-Acetyl-L-serine + Hydrogen sulfide <=> L-Cysteine + Acetate (R00897, EC 2.5.1.47). Catalysed by cysteine synthase: cysK (SG2462), SG0469.

Further reactions
* 3'-Phosphoadenylyl sulfate => Adenylyl sulfate. 3'-Phosphoadenylyl sulfate + H2O <=> Adenylyl sulfate + Orthophosphate (R00508, EC 3.1.3.7). Catalysed by 3'(2'), 5'-bisphosphate nucleotidase: cysQ (SG4249).
* Sulfite <=> Hydrogen sulfide. Sulfite + 3 NADH + 3 H+ <=> Hydrogen sulfide + 3 NAD+ + 3 H2O (R10146). Catalysed by anaerobic sulfite reductase subunit C: asrC; anaerobic sulfite reductase subunit B: asrB.
* O-Succinyl-L-homoserine + Hydrogen sulfide => Succinate + L-Homocysteine. O-Succinyl-L-homoserine + Hydrogen sulfide <=> L-Homocysteine + Succinate (R01288, EC 2.5.1.48). Catalysed by cystathionine gamma-synthase: metB (SG3320).
* Dimethyl sulfoxide => Dimethyl sulfide. Dimethyl sulfide + Menaquinone + H2O <=> Dimethyl sulfoxide + Menaquinol (R09501, EC 1.8.5.3). Catalysed by anaerobic dimethyl sulfoxide reductase subunit A: dmsA (SG0907); anaerobic dimethyl sulfoxide reductase subunit B: dmsB (SG0908), dmsB2 (SG4151), dmsB1 (SG1623); anaerobic dimethyl sulfoxide reductase subunit C: dmsC (SG0909), dmsC2 (SG4152).
* Thiosulfate => Sulfite. Thiosulfate + Cyanide ion <=> Sulfite + Thiocyanate (R01931, EC 2.8.1.1). Catalysed by thiosulfate/3-mercaptopyruvate sulfurtransferase: sseA (SG2568); thiosulfate sulfurtransferase: glpE (SG3914).
* Thiosulfate <=> Hydrogen sulfide + Sulfite. Thiosulfate + Menaquinol <=> Sulfite + Hydrogen sulfide + Menaquinone (R10149, EC 1.8.5.5). Catalysed by thiosulfate reductase / polysulfide reductase chain A: phsA (SG2094); thiosulfate reductase electron transport protein: phsB (SG2093); thiosulfate reductase cytochrome b subunit: phsC (SG2092).
* Tetrathionate => Thiosulfate. Tetrathionate + 2 e- <=> 2 Thiosulfate (R10150). Catalysed by tetrathionate reductase subunit A: ttrA (SG1734).
* L-Homoserine => O-Succinyl-L-homoserine. Succinyl-CoA + L-Homoserine <=> CoA + O-Succinyl-L-homoserine (R01777, EC 2.3.1.46). Catalysed by homoserine O-succinyltransferase/O-acetyltransferase: metA (SG4042).

Other genes on the map
* cysP (SG2476): thiosulphate-binding protein precursor [K02048]
* sbp (SG3358): periplasmic sulphate binding protein [K23163]
* cysU (SG2475): sulphate transport system permease protein CysT [K02046]
* cysW (SG2474): sulphate transport system permease protein CysW [K02047]
* cysA (SG2473): sulphate transport ATP-binding protein CysA [K02045; EC 7.3.2.3]

Modules complete in this genome
* Cysteine biosynthesis, serine => cysteine (M00021)
* Assimilatory sulfate reduction, sulfate => H2S (M00176)
